One subsystem of Path2Models BMID000000142834, a genome-scale metabolic model of Sulfolobus solfataricus (strain 98/2): 19 reactions and 15 genes.
The model assigns no subsystems; reactions are grouped by the KEGG pathway of their KEGG reaction, so a group may be only a fragment of its pathway. Arrows are two-way because the pipeline did not curate directions.

- D-fructofuranose 1,6-bisphosphate(4-) <=> D-glyceraldehyde 3-phosphate + glycerone phosphate in the intracellular. D-fructose-1,6-bisphosphate D-glyceraldehyde-3-phosphate-lyase (glycerone-phosphate-forming) (EC 4.1.2.13), encoded by Ssol_0962 or Ssol_1263.
- sedoheptulose 7-phosphate(2-) + D-glyceraldehyde 3-phosphate <=> D-xylulose 5-phosphate(2-) + D-ribose 5-phosphate in the intracellular. Sedoheptulose-7-phosphate:D-glyceraldehyde-3-phosphate glycolaldehyde transferase (EC 2.2.1.1), encoded by Ssol_1276 or Ssol_1277.
- H(+) + AMP + 5-phosphoribosyl diphosphate <=> ATP + D-ribose 5-phosphate in the intracellular. ATP:D-ribose-5-phosphate diphosphotransferase (EC 2.7.6.1), encoded by Ssol_2016.
- H(+) + ADP + D-ribose 5-phosphate <=> ATP + beta-D-ribose in the intracellular. ATP:D-ribose 5-phosphotransferase (EC 2.7.1.15), encoded by Ssol_0252 or Ssol_0987.
- D-ribulose 5-phosphate(2-) <=> D-ribose 5-phosphate in the intracellular. D-ribose-5-phosphate aldose-ketose-isomerase (EC 5.3.1.20, 5.3.1.6), encoded by Ssol_1958.
- alpha-D-ribose 1-phosphate(2-) <=> D-ribose 5-phosphate in the intracellular. D-Ribose 1,5-phosphomutase (EC 5.4.2.2, 5.4.2.7), encoded by Ssol_1188.
- D-xylulose 5-phosphate(2-) + D-erythrose 4-phosphate(2-) <=> D-glyceraldehyde 3-phosphate + beta-D-fructofuranose 6-phosphate(2-) in the intracellular. D-Fructose 6-phosphate:D-glyceraldehyde-3-phosphate glycolaldehyde transferase (EC 2.2.1.1), encoded by Ssol_1276 or Ssol_1277.
- pyruvate + D-glyceraldehyde 3-phosphate <=> 2-dehydro-3-deoxy-6-phosphonato-D-gluconate(3-) in the intracellular. 2-dehydro-3-deoxy-D-gluconate-6-phosphate D-glyceraldehyde-3-phosphate-lyase (EC 4.1.2.-, 4.1.2.14), encoded by Ssol_0934.
- H(+) + 2-dehydro-3-deoxy-6-phosphonato-D-gluconate(3-) + ADP <=> ATP + 2-dehydro-3-deoxy-D-gluconate in the intracellular. ATP:2-dehydro-3-deoxy-D-gluconate 6-phosphotransferase (EC 2.7.1.45), encoded by Ssol_0933.
- H2O + 2-dehydro-3-deoxy-D-gluconate <=> D-gluconate in the intracellular. D-gluconate hydro-lyase (2-dehydro-3-deoxy-D-gluconate-forming) (EC 4.2.1.39), encoded by Ssol_0935.
- pyruvate + D-glyceraldehyde <=> 2-dehydro-3-deoxy-D-gluconate in the intracellular. R08570 (EC 4.1.2.-, 4.1.2.14, 4.1.2.21), encoded by Ssol_0934.
- H2O + D-fructofuranose 1,6-bisphosphate(4-) <=> beta-D-fructofuranose 6-phosphate(2-) + phosphate in the intracellular. D-Fructose-1,6-bisphosphate 1-phosphohydrolase (EC 3.1.3.11), encoded by Ssol_1263.
- beta-D-fructofuranose 6-phosphate(2-) <=> alpha-D-glucose 6-phosphate(2-) in the intracellular. alpha-D-Glucose 6-phosphate ketol-isomerase (EC 5.3.1.9), encoded by Ssol_0098.
- alpha-D-glucose 6-phosphate(2-) <=> beta-D-glucose 6-phosphate(2-) in the intracellular. alpha-D-Glucose 6-phosphate ketol-isomerase (EC 5.1.3.15, 5.3.1.9), encoded by Ssol_0098.
- beta-D-fructofuranose 6-phosphate(2-) <=> D-arabino-hex-3-ulose 6-phosphate(2-) in the intracellular. D-arabino-hex-3-ulose-6-phosphate isomerase (EC 5.3.1.27), encoded by Ssol_1130.
- D-ribulose 5-phosphate(2-) + formaldehyde <=> D-arabino-hex-3-ulose 6-phosphate(2-) in the intracellular. D-arabino-hex-3-ulose-6-phosphate formaldehyde-lyase (D-ribulose-5-phosphate-forming) (EC 4.1.2.-, 4.1.2.43), encoded by Ssol_1184.
- H(+) + D-fructofuranose 1,6-bisphosphate(4-) + ADP <=> ATP + beta-D-fructofuranose 6-phosphate(2-) in the intracellular. ATP:D-fructose-6-phosphate 1-phosphotransferase (EC 2.7.1.11), encoded by Ssol_1263.
- H(+) + AMP + D-fructofuranose 1,6-bisphosphate(4-) <=> ADP + beta-D-fructofuranose 6-phosphate(2-) in the intracellular. ADP:D-fructose-6-phosphate 1-phosphotransferase (EC 2.7.1.146), encoded by Ssol_1263.
- H(+) + 2-deoxy-D-ribofuranose 5-phosphate(2-) + ADP <=> ATP + Deoxyribose in the intracellular. R02750 (EC 2.7.1.15), encoded by Ssol_0252 or Ssol_0987.

Subsystem: Pentose phosphate pathway